SRR9275434.asm1 (Gibbons-Lab/2021_microbiome_course_data): Nitrogen metabolism
Organism: an organism or community that the file does not name
15 reactions and 11 genes.
The model file names no subsystems; reactions are grouped by the subsystem or pathway that their identifiers have in BiGG, VMH, KEGG or MetaCyc, so a group may be only a fragment of its pathway.

- Agmatine + H2O => N-Carbamoylputrescine + Ammonium in the cytosol. Agmatine deaminase (EC 3.5.3.12), encoded by k141_31_36.
- N-Carbamoylputrescine + 2 H2O + H+ => Bicarbonate + Ammonium + Putrescine in the cytosol. N-carbamoylputrescine amidohydrolase, encoded by k141_31_35.
- Allantoin + H2O => Allantoate + H+ in the cytosol. Allantoinase (EC 3.5.2.5), encoded by k141_33_215.
- CO2 + 5,10-Methylenetetrahydrofolate + NADH + Ammonium => Glycine + NAD+ + 5,6,7,8-Tetrahydrofolate in the cytosol. Glycine cleavage system, cytosol (EC 1.4.4.2, 1.8.1.4, 2.1.2.10), encoded by k141_35_31.
- H+ + NADH + 2 Nitric oxide => H2O + Nitrous oxide + NAD+ in the cytosol. NADH:flavorubredoxin oxidoreductase (EC 1.7.1.14), encoded by k141_29_131 or (k141_29_131 and k141_38_2).
- H+ + Nitrous oxide + NADH => H2O + Nitrogen + NAD+ in the cytosol. Nitrous oxide reductase (nadh) (EC 1.7.99.6), encoded by k141_17_163.
- Nitrate [periplasm] + Ubiquinol-8 [cytosol] => H2O [periplasm] + Nitrite [periplasm] + Ubiquinone-8 [cytosol]. Nitrate reductase (Ubiquinol-8), no gene assigned.
- 2 H+ [periplasm] + Nitrite [periplasm] + 3 Ubiquinol-8 [cytosol] => 2 H2O [periplasm] + Ammonium [periplasm] + 3 Ubiquinone-8 [cytosol]. Nitrite Reductase (Ubiquinole-8, periplasm), encoded by k141_12_111.
- 2 H+ [periplasm] + 3 Menaquinol 8 [cytosol] + Nitrite [periplasm] => 2 H2O [periplasm] + 3 Menaquinone 8 [cytosol] + Ammonium [periplasm]. Nitrite Reductase (Menaquinole-8, periplasm), encoded by k141_12_111.
- 5 H+ + 3 NADPH + Nitrite => 2 H2O + 3 NADP+ + Ammonium in the cytosol. Nitrite Reductase (NADPH) (EC 1.7.1.4), encoded by k141_62_7.
- 4 H+ + 3 NADH + Nitrite => H2O + 3 NAD+ + Ammonium hydroxide in the cytosol. Nitrite reductase (NADH), encoded by k141_62_7.
- 4 H+ + 3 NADPH + Nitrite => H2O + 3 NADP+ + Ammonium hydroxide in the cytosol. Nitrite reductase (NADPH) (EC 1.7.1.4), encoded by k141_62_7.
- H2O + 2 H+ + (-)-Ureidoglycolate => CO2 + Glyoxylate + 2 Ammonium in the cytosol. Ureidoglycolate hydrolase (EC 3.5.1.116, 3.5.3.19), no gene assigned.
- L-Glutamate + H2O + NAD+ <=> 2-Oxoglutarate + 2 H+ + NADH + Ammonia in the cytosol. Glutamate dehydrogenase (NAD) (EC 1.4.1.2, 1.4.1.3, 1.4.1.4), encoded by k141_90_171.
- 2-Oxoglutarate + 2 Reduced ferredoxin + L-Glutamine + 2 H+ => 2 Oxidized ferredoxin + 2 L-Glutamate in the cytosol. L-glutamate ferredoxin oxidoreductase (EC 1.4.7.1), encoded by k141_19_48.

Genes: k141_31_36, k141_33_215, k141_31_35, k141_90_171, k141_19_48, k141_35_31, k141_17_163, k141_29_131, k141_38_2, k141_62_7, k141_12_111